Glyoxylate Metabolism in an organism or community that the file does not name
Subsystem of P2_F2 (Mvgnu/glyclact), a genome-scale metabolic model of an organism or community that the file does not name. It holds 5 reactions and 7 genes.
The model file names no subsystems; reactions are grouped by the subsystem or pathway that their identifiers have in BiGG, VMH, KEGG or MetaCyc, so a group may be only a fragment of its pathway.

- Dehydroglycine + H2O + H+ => Glyoxylate + Ammonium in the cytosol. Dehydroglycine Hydratase, spontaneous (no gene).
- Glyoxylate + H+ + NADH => Glycolate + NAD+ in the cytosol. Glycolate dehydrogenase (NAD) (EC 1.1.1.26, 1.1.1.29, 1.1.1.79), encoded by GBIGEBHN_00775 or GBIGEBHN_01010 or GBIGEBHN_01513 or GBIGEBHN_03475 or GBIGEBHN_04108. Rhea 18229, 18230; KEGG R00717; MetaNetX MNXR100331.
- Glyoxylate + H+ + NADPH => Glycolate + NADP+ in the cytosol. Glycolate dehydrogenase (NADP) (EC 1.1.1.79), encoded by GBIGEBHN_00262 or GBIGEBHN_00775 or GBIGEBHN_03475 or GBIGEBHN_04108. Rhea 10992, 10993; KEGG R00465; MetaNetX MNXR100332.
- ATP + (R)-Glycerate => 3-Phospho-D-glycerate + ADP + H+ in the cytosol. Glycerate kinase (EC 2.7.1.31), encoded by GBIGEBHN_00465. Rhea 23516, 23517; KEGG R01514; MetaNetX MNXR100328.
- ATP + CoA + Oxalate <=> AMP + Oxalyl-CoA + Diphosphate in the cytosol. OXACOAL (EC 6.2.1.8), no gene assigned. Rhea 18293, 18294; KEGG R01558; MetaNetX MNXR102232.